Arginine and proline metabolism in Lactiplantibacillus plantarum
Subsystem of Lactobacillus plantarum strain Nizo2264 (Tjmoutinho/Lactobacillus), a genome-scale metabolic model of Lactiplantibacillus plantarum. It holds 20 reactions and 17 genes.
The model file names no subsystems; reactions are grouped by the subsystem or pathway that their identifiers have in BiGG, VMH, KEGG or MetaCyc, so a group may be only a fragment of its pathway.

reaction | equation | compartment | EC | gene rule | PMID
rxn02090_c: Creatinine iminohydrolase | H2O + H+ + Creatinine <=> NH3 + N-Methylhydantoin | cytosol | 3.5.4.1, 3.5.4.21 | 1590_._238_._peg_._1253 | -
rxn01635_c: 1-Pyrroline-4-hydroxy-2-carboxylate aminohydrolase (decyclizing) | NH3 + 2,5-Dioxopentanoate => H2O + H+ + 1-Pyrroline-4-hydroxy-2-carboxylate | cytosol | 3.5.4.22 | 1590_._238_._peg_._1255 | -
rxn05127_c: gamma-glutamyl-gamma aminobutyric acid dehydrogenase | H2O + NADP + gamma-glutamyl-gamma-butyraldehyde => NADPH + 2 H+ + gamma-Glutamyl-GABA | cytosol | 1.2.1.- | 1590_._238_._peg_._2076 | -
rxn01637_c: N2-Acetyl-L-ornithine:2-oxoglutarate aminotransferase | 2-Oxoglutarate + N-Acetylornithine <=> L-Glutamate + 2-Acetamido-5-oxopentanoate | cytosol | 2.6.1.11 | 1590_._238_._peg_._2493 or 1590_._238_._peg_._2494 | -
rxn00179_c: ATP:L-glutamate 5-phosphotransferase | ATP + L-Glutamate <=> ADP + L-Glutamyl 5-phosphate | cytosol | 2.7.2.11 | 1590_._238_._peg_._1379 | -
rxn02373_c: L-glutamate-5-semialdehyde:NADP+ 5-oxidoreductase (phosphorylating) | NADPH + H+ + L-Glutamyl 5-phosphate => NADP + Phosphate + L-Glutamate5-semialdehyde | cytosol | 1.2.1.41 | 1590_._238_._peg_._1378 | -
rxn02374_c: L-glutamate 5-semialdehyde dehydratase (spontaneous) | L-Glutamate5-semialdehyde => H2O + H+ + 1-Pyrroline-5-carboxylate | cytosol | - | - | -
rxn00931_c: L-Proline:NADP+ 5-oxidoreductase | NADP + L-Proline <=> NADPH + 2 H+ + 1-Pyrroline-5-carboxylate | cytosol | 1.5.1.2 | 1590_._238_._peg_._558 | -
rxn00929_c: L-Proline:NAD+ 5-oxidoreductase | NAD + L-Proline <=> NADH + 2 H+ + 1-Pyrroline-5-carboxylate | cytosol | 1.5.1.2 | 1590_._238_._peg_._558 | -
rxn00192_c: Acetyl-CoA:L-glutamate N-acetyltransferase | Acetyl-CoA + L-Glutamate => CoA + H+ + N-Acetyl-L-glutamate | cytosol | 2.3.1.1 | 1590_._238_._peg_._2496 | -
rxn01636_c: N2-Acetyl-L-ornithine:L-glutamate N-acetyltransferase | L-Glutamate + N-Acetylornithine <=> Ornithine + N-Acetyl-L-glutamate | cytosol | 2.3.1.35 | 1590_._238_._peg_._2496 | -
rxn00470_c: L-ornithine carboxy-lyase (putrescine-forming) | Ornithine + H+ => CO2 + Putrescine | cytosol | 4.1.1.17 | 1590_._238_._peg_._18 | -
rxn01461_c: L-Arginine:4-aminobutanoate amidinotransferase | L-Arginine + GABA <=> Ornithine + 4-Guanidinobutanoate | cytosol | 2.1.4.1 | 1590_._238_._peg_._1498 | -
rxn01019_c: Carbamoyl-phosphate:L-ornithine carbamoyltransferase | Ornithine + Carbamoylphosphate => Phosphate + H+ + Citrulline | cytosol | 2.1.3.3 | 1590_._238_._peg_._2492 | -
rxn01917_c: ATP:N-acetyl-L-glutamate 5-phosphotransferase | ATP + N-Acetyl-L-glutamate <=> ADP + n-acetylglutamyl-phosphate | cytosol | 2.7.2.8 | 1590_._238_._peg_._2495 or 1590_._238_._peg_._2495 | -
rxn02465_c: N-acetyl-L-glutamate-5-semialdehyde:NADP+ 5-oxidoreductase (phosphrylating) | NADPH + H+ + n-acetylglutamyl-phosphate => NADP + Phosphate + 2-Acetamido-5-oxopentanoate | cytosol | 1.2.1.38 | 1590_._238_._peg_._2497 | -
rxn02275_c: 4-Guanidinobutanamide amidohydrolase | H2O + 4-Guanidinobutanamide => NH3 + 4-Guanidinobutanoate | cytosol | 3.5.1.4 | 1590_._238_._peg_._2565 | -
rxn05012_c: carbamoyl-phosphate:N2-acetyl-L-ornithine carbamoyltransferase | Carbamoylphosphate + N-Acetylornithine => Phosphate + H+ + N-Acetyl-L-citrulline | cytosol | 2.1.3.9 | 1590_._238_._peg_._1499 or 1590_._238_._peg_._2330 | -
rxn01851_c: 4-aminobutanal:NAD+ 1-oxidoreductase | H2O + NAD + 4-Aminobutanal => NADH + 2 H+ + GABA | cytosol | 1.2.1.-, 1.2.1.19, 1.2.1.3 | 1590_._238_._peg_._2076 | -
rxn05126_c: rxn05126 | H2O + NAD + gamma-glutamyl-gamma-butyraldehyde => NADH + 2 H+ + gamma-Glutamyl-GABA | cytosol | 1.2.1.- | 1590_._238_._peg_._2076 | -